# Cardiolipin Biosynthesis CL(18:1(9Z)/22:5(7Z,10Z,13Z,16Z,19Z)/14:0/14:0) (SMP0293523, PW299149)

Organism: Mus musculus
Category: Metabolite Pathway / Metabolic
Propagated by homology from PW217767

## Summary
Cardiolipin (CL) is an important component of the inner mitochondrial membrane where it constitutes about 20% of the total lipid composition. It is essential for the optimal function of numerous enzymes that are involved in mitochondrial energy metabolism (Wikipedia). Cardiolipin biosynthesis occurs mainly in the mitochondria, but there also exists an alternative synthesis route for CDP-diacylglycerol that takes place in the endoplasmic reticulum. This second route may supplement this pathway. All membrane-localized enzymes are coloured dark green in the image. First, dihydroxyacetone phosphate (or glycerone phosphate) from glycolysis is used by the cytosolic enzyme glycerol-3-phosphate dehydrogenase [NAD(+)] to synthesize sn-glycerol 3-phosphate. Second, the mitochondrial outer membrane enzyme glycerol-3-phosphate acyltransferase esterifies an acyl-group to the sn-1 position of sn-glycerol 3-phosphate to form 1-acyl-sn-glycerol 3-phosphate (lysophosphatidic acid or LPA). Third, the enzyme 1-acyl-sn-glycerol-3-phosphate acyltransferase converts LPA into phosphatidic acid (PA or 1,2-diacyl-sn-glycerol 3-phosphate) by esterifying an acyl-group to the sn-2 position of the glycerol backbone. PA is then transferred to the inner mitochondrial membrane to continue cardiolipin synthesis. Fourth, magnesium-dependent phosphatidate cytidylyltransferase catalyzes the conversion of PA into CDP-diacylglycerol. Fifth, CDP-diacylglycerol--glycerol-3-phosphate 3-phosphatidyltransferase synthesizes phosphatidylglycerophosphate (PGP). Sixth, phosphatidylglycerophosphatase and protein-tyrosine phosphatase dephosphorylates PGP to form phosphatidylglycerol (PG). Last, cardiolipin synthase catalyzes the synthesis of cardiolipin by transferring a phosphatidyl group from a second CDP-diacylglycerol to PG. It requires a divalent metal cation cofactor.

## Reactions among these elements
1. Dihydroxyacetone phosphate + NADH => Glycerol 3-phosphate + NAD; enzyme: Glycerol-3-phosphate dehydrogenase [NAD(+)], cytoplasmic (Gpd1)
2. Oleoyl-CoA + Glycerol 3-phosphate => Coenzyme A + LysoPA(18:1(9Z)/0:0); enzyme: Glycerol-3-phosphate acyltransferase (Gpam), glycerol-3-phosphate acyltransferase
3. LysoPA(18:1(9Z)/0:0) + Clupanodonoyl-CoA => PA(18:1(9Z)/22:5(7Z,10Z,13Z,16Z,19Z)) + Coenzyme A; enzyme: 1-Acyl-sn-glycerol-3-phosphate acyltransferase epsilon (Agpat5)
4. Cytidine triphosphate + PA(18:1(9Z)/22:5(7Z,10Z,13Z,16Z,19Z)) => Pyrophosphate + CDP-DG(18:1(9Z)/22:5(7Z,10Z,13Z,16Z,19Z)); enzyme: Phosphatidate cytidylyltransferase 2 (Cds2)
5. CDP-DG(18:1(9Z)/22:5(7Z,10Z,13Z,16Z,19Z)) + Glycerol 3-phosphate => PGP(18:1(9Z)/22:5(7Z,10Z,13Z,16Z,19Z)) + Cytidine monophosphate; enzyme: CDP-diacylglycerol--glycerol-3-phosphate 3-phosphatidyltransferase, mitochondrial (Pgs1)

## Proteins
Glycerol-3-phosphate dehydrogenase [NAD(+)], cytoplasmic (Gpd1, P13707); Glycerol-3-phosphate dehydrogenase [NAD(+)], cytoplasmic (Gpd1, Q5DTS5); 1-Acyl-sn-glycerol-3-phosphate acyltransferase epsilon (Agpat5, Q9D1E8); 1-acyl-sn-glycerol-3-phosphate acyltransferase epsilon (Agpat5, Q8CGN6); Phosphatidate cytidylyltransferase 2 (Cds2, Q99L43); Phosphatidate cytidylyltransferase 2 (Cds2, Q6NSU1); CDP-diacylglycerol--glycerol-3-phosphate 3-phosphatidyltransferase, mitochondrial (Pgs1, Q8BHF7); CDP-diacylglycerol--glycerol-3-phosphate 3-phosphatidyltransferase, mitochondrial (Pgs1, Q8R4R7); Phosphatidylglycerophosphatase and protein-tyrosine phosphatase 1 (Ptpmt1, Q66GT5); Phosphatidylglycerophosphatase and protein-tyrosine phosphatase 1 (Ptpmt1, Q9D622); Glycerol-3-phosphate acyltransferase; Cardiolipin synthase

## Genes in the diagram
Gpam, Crls1

## Metabolites
CDP-DG(14:0/14:0); CDP-DG(18:1(9Z)/22:5(7Z,10Z,13Z,16Z,19Z)); Clupanodonoyl-CoA; Coenzyme A; Cytidine monophosphate; Cytidine triphosphate; Dihydroxyacetone phosphate; Glycerol 3-phosphate; Hydrogen Ion; LysoPA(18:1(9Z)/0:0); NAD; NADH; Oleoyl-CoA; PA(18:1(9Z)/22:5(7Z,10Z,13Z,16Z,19Z)); PG(16:0/16:0); PGP(18:1(9Z)/22:5(7Z,10Z,13Z,16Z,19Z)); Phosphate; Pyrophosphate; Water

## References
PMID 3027100, PMID 3755721, PMID 3015943, PMID 1721057, PMID 16682971, PMID 16141072